# Cardiolipin Biosynthesis CL(14:0/16:0/17:0/i-19:0) (PW201431)

Organism: Homo sapiens
Category: Metabolic

## Summary
Cardiolipin (CL) is an important component of the inner mitochondrial membrane where it constitutes about 20% of the total lipid composition. It is essential for the optimal function of numerous enzymes that are involved in mitochondrial energy metabolism (Wikipedia). Cardiolipin biosynthesis occurs mainly in the mitochondria, but there also exists an alternative synthesis route for CDP-diacylglycerol that takes place in the endoplasmic reticulum. This second route may supplement this pathway. All membrane-localized enzymes are coloured dark green in the image. First, dihydroxyacetone phosphate (or glycerone phosphate) from glycolysis is used by the cytosolic enzyme glycerol-3-phosphate dehydrogenase [NAD(+)] to synthesize sn-glycerol 3-phosphate. Second, the mitochondrial outer membrane enzyme glycerol-3-phosphate acyltransferase esterifies an acyl-group to the sn-1 position of sn-glycerol 3-phosphate to form 1-acyl-sn-glycerol 3-phosphate (lysophosphatidic acid or LPA). Third, the enzyme 1-acyl-sn-glycerol-3-phosphate acyltransferase converts LPA into phosphatidic acid (PA or 1,2-diacyl-sn-glycerol 3-phosphate) by esterifying an acyl-group to the sn-2 position of the glycerol backbone. PA is then transferred to the inner mitochondrial membrane to continue cardiolipin synthesis. Fourth, magnesium-dependent phosphatidate cytidylyltransferase catalyzes the conversion of PA into CDP-diacylglycerol. Fifth, CDP-diacylglycerol--glycerol-3-phosphate 3-phosphatidyltransferase synthesizes phosphatidylglycerophosphate (PGP). Sixth, phosphatidylglycerophosphatase and protein-tyrosine phosphatase dephosphorylates PGP to form phosphatidylglycerol (PG). Last, cardiolipin synthase catalyzes the synthesis of cardiolipin by transferring a phosphatidyl group from a second CDP-diacylglycerol to PG. It requires a divalent metal cation cofactor.

## References
PMID 16678169, PMID 21173190, PMID 22409430, PMID 16460752